Model Exported from COBRA Toolbox (emilpaulitz/PCM): Selenocompound metabolism
Organism: an organism or community that the file does not name
6 reactions and 34 genes.

- 5-Methyltetrahydropteroyltri-L-glutamate + Selenohomocysteine → Tetrahydropteroyltri-L-glutamate + L-Selenomethionine in the chloroplast. 5-methyltetrahydropteroyltri-L-glutamate:L-selenohomocysteine Se-methyltransferase (EC 2.1.1.14), encoded by lcl_NC_055994.1_prot_XP_042389211.1_1905 or lcl_NC_055995.1_prot_XP_042393964.1_2042 or lcl_NC_055995.1_prot_XP_042393965.1_2043.
- 3 NADPH + 5 H+, proton + Selenite → 3 H2O, water + 3 NADP+ + Hydrogen selenide in the chloroplast. hydrogen selenide:NADP+ oxidoreductase (EC 1.8.1.9), encoded by LOC121978386 or LOC122037399 or lcl_NC_055986.1_prot_XP_042386675.1_3782 or lcl_NC_055987.1_prot_XP_042452799.1_3765.
- 3 H2O, water + 6 Oxidized ferredoxin + Hydrogen selenide ⇌ 8 H+, proton + 6 Reduced ferredoxin + Selenite in the chloroplast. Hydrogen-sulfide:ferredoxin oxidoreductase (EC 1.8.7.1), encoded by LOC121983805 or LOC122027213 or LOC122027230 or LOC122031891 or LOC122034475.
- Adenosine 5-triphosphate + H+, proton + Selenate → Diphosphate, Pyrophosphate + Adenylyl selenate in the chloroplast. ATP:selenate adenylyltransferase (EC 2.7.7.4), encoded by LOC121982334 or LOC121986218 or LOC121992911 or LOC121996908 or LOC122042808 or LOC122047324 or lcl_NC_055988.1_prot_XP_042459055.1_4138 or lcl_NC_055989.1_prot_XP_042464444.1_4195 or lcl_NC_055994.1_prot_XP_042391284.1_4275 or lcl_NC_055995.1_prot_XP_042396013.1_4341 or lcl_NC_055996.1_prot_XP_042403481.1_2391 or lcl_NC_055997.1_prot_XP_042406996.1_2329. Imported from aragem model, gpr from Uniprot
- 2 NADPH + 2 H+, proton + Methylselenic acid ⇌ 2 H2O, water + 2 NADP+ + Methaneselenol in the chloroplast. methaneselenol:NADP+ oxidoreductase (EC 1.8.1.9), encoded by LOC121978386 or LOC122037399 or lcl_NC_055986.1_prot_XP_042386675.1_3782 or lcl_NC_055987.1_prot_XP_042452799.1_3765.
- O-Acetyl-L-serine + Hydrogen selenide → Acetate + H+, proton + L-Selenocysteine in the chloroplast. O3-Acetyl-L-serine acetate-lyase (adding hydrogen sulfide) (EC 2.5.1.47), encoded by LOC121972064 or LOC122002360 or LOC122006615 or LOC122008220 or LOC122014505 or LOC122051235 or lcl_NC_055998.1_prot_XP_042413436.1_3107 or lcl_NC_055999.1_prot_XP_042418116.1_3199 or lcl_NC_056000.1_prot_XP_042419802.1_2114 or lcl_NC_056001.1_prot_XP_042426674.1_2033.